# De Novo Triacylglycerol Biosynthesis TG(20:0/14:1(9Z)/20:0) (SMP0152683)

Organism: Bos taurus
Category: Metabolite Pathway / Metabolic
Propagated by homology from SMP0019021

## Reactions among these elements
1. Dihydroxyacetone phosphate + NADH => Glycerol 3-phosphate + NAD; catalysed by Glycerol-3-phosphate dehydrogenase [NAD(+)], cytoplasmic (GPD1)
2. Eicosanoyl-CoA + Glycerol 3-phosphate => Coenzyme A + LysoPA(20:0/0:0); catalysed by Glycerol-3-phosphate acyltransferase (GNPAT)
3. LysoPA(20:0/0:0) + Myristoleoyl-CoA => Coenzyme A + PA(20:0/14:1(9Z)); catalysed by 1-Acyl-sn-glycerol-3-phosphate acyltransferase
4. PA(20:0/14:1(9Z)) + Water => DG(20:0/14:1(9Z)/0:0) + Phosphate; catalysed by Phosphatidate phosphatase
5. DG(20:0/14:1(9Z)/0:0) + Eicosanoyl-CoA => TG(20:0/14:1(9Z)/20:0) + Coenzyme A; catalysed by Diacylglycerol O-acyltransferase

## Proteins
Glycerol-3-phosphate dehydrogenase [NAD(+)], cytoplasmic (GPD1, Q5EA88)

## Metabolites
Coenzyme A; DG(20:0/14:1(9Z)/0:0); Dihydroxyacetone phosphate; Eicosanoyl-CoA; Glycerol 3-phosphate; Hydrogen Ion; LysoPA(20:0/0:0); Myristoleoyl-CoA; NAD; NADH; PA(20:0/14:1(9Z)); Phosphate; TG(20:0/14:1(9Z)/20:0); Water

## Summary
A triglyceride (TG, triacylglycerol, TAG, or triacylglyceride) is an ester derived from glycerol and three fatty acids. Triglycerides are the main constituents of body fat in humans and other animals, as well as vegetable fat. They are also present in the blood to enable the bidirectional transference of adipose fat and blood glucose from the liver, and are a major component of human skin oils. (Wikipedia) De novo biosynthesis of triglycerides is also known as the phosphatidic acid pathway, and it is mainly associated with the liver and adipose tissue. All membrane-localized enzymes are coloured dark green in the image. First, dihydroxyacetone phosphate (or glycerone phosphate) from glycolysis is used by the cytosolic enzyme glycerol-3-phosphate dehydrogenase [NAD(+)] to synthesize sn-glycerol 3-phosphate. Second, the mitochondrial outer membrane enzyme glycerol-3-phosphate acyltransferase esterifies an acyl-group to the sn-1 position of sn-glycerol 3-phosphate to form 1-acyl-sn-glycerol 3-phosphate (lysophosphatidic acid or LPA). The next three steps are localized to the endoplasmic reticulum membrane. The enzyme 1-acyl-sn-glycerol-3-phosphate acyltransferase converts LPA into phosphatidic acid (1,2-diacyl-sn-glycerol 3-phosphate) by esterifying an acyl-group to the sn-2 position of the glycerol backbone. Next, magnesium-dependent phosphatidate phosphatase catalyzes the conversion of phosphatidic acid into diacylglycerol. Last, the enzyme diacylglycerol O-acyltransferase synthesizes triacylglycerol from diacylglycerol and a fatty acyl-CoA.

## References
PMID 16305752, PMID 16276094, PMID 11860120, PMID 19393038, PMID 11827942, PMID 12077321